Galactose metabolism - Anabaena sp. 90
KEGG pathway anb00052
Organism: Anabaena sp. 90 (Prokaryotes > Bacteria > Cyanobacteriota > Anabaena)
The steps and any description are KEGG's general ones. This genome's genes are matched to them by orthology.
Only part of this genome's gene assignments is listed here.
Class: Metabolism > Carbohydrate metabolism

[Reactions]
UDP-alpha-D-galactose <=> UDP-glucose. UDP-glucose <=> UDP-alpha-D-galactose (R00291, EC 5.1.3.2). Catalysed by UDP-glucose 4-epimerase: ANA_C10149, galE (ANA_C10372), galE (ANA_C20058).
D-Tagatose 6-phosphate <=> D-Tagatose 1,6-bisphosphate. D-Tagatose 6-phosphate + ATP <=> D-Tagatose 1,6-bisphosphate + ADP (R03236, EC 2.7.1.11). Catalysed by ATP-dependent phosphofructokinase / diphosphate-dependent phosphofructokinase: pfkA (ANA_C11951).
alpha-D-Glucose <=> alpha-D-Glucose 6-phosphate. ATP + alpha-D-Glucose <=> ADP + alpha-D-Glucose 6-phosphate (R01786, EC 2.7.1.2). Catalysed by glucokinase: ANA_C11037; glucokinase: ANA_C11096, ANA_C12187.
